Path2Models BMID000000140858: Citrate cycle (TCA cycle)
Organism: Schizosaccharomyces pombe (strain 972 / ATCC 24843)
23 reactions and 29 genes.
The model assigns no subsystems; reactions are grouped by the KEGG pathway of their KEGG reaction, so a group may be only a fragment of its pathway. Arrows are two-way because the pipeline did not curate directions.

- H(+) + oxalatosuccinate(3-) <-> CO(2) + 2-oxoglutarate in the intracellular. oxalosuccinate carboxy-lyase (2-oxoglutarate-forming) (EC 1.1.1.41, 1.1.1.42, 4.1.1.-), encoded by idp1 [SPAC6G10_08] or idh1 [SPAC11G7_03] or idh2 [SPBC902_05c].
- 2 H(+) + 2-oxoglutarate + Thiamine diphosphate <-> CO(2) + 3-Carboxy-1-hydroxypropyl-ThPP in the intracellular. R00621 (EC 1.2.4.2), encoded by kgd1 [SPBC3H7_03c].
- [Dihydrolipoyllysine-residue succinyltransferase] S-succinyldihydrolipoyllysine + Thiamine diphosphate <-> 3-Carboxy-1-hydroxypropyl-ThPP + Enzyme N6-(lipoyl)lysine in the intracellular. R03316 (EC 1.2.4.2), encoded by kgd1 [SPBC3H7_03c].
- H(+) + [Dihydrolipoyllysine-residue acetyltransferase] S-acetyldihydrolipoyllysine + Thiamine diphosphate <-> 2-Hydroxyethyl-ThPP + Enzyme N6-(lipoyl)lysine in the intracellular. R03270 (EC 1.2.4.1), encoded by pda1 [SPAC26F1_03] or pdb1 [SPBC30D10_13c] or dld1 [SPAC1002_09c] or pdc202 [SPAC13A11_06] or pdc102 [SPAC186_09] or pdc101 [SPAC1F8_07c] or pdc201 [SPAC3G9_11c] or lat1 [SPCC794_07].
- H(+) + H(+) + pyruvate + Thiamine diphosphate <-> CO(2) + 2-Hydroxyethyl-ThPP in the intracellular. pyruvate:thiamin diphosphate acetaldehydetransferase (decarboxylating) (EC 1.2.4.1, 2.2.1.6, 4.1.1.1), encoded by pdc202 [SPAC13A11_06] or pdc102 [SPAC186_09] or pdc101 [SPAC1F8_07c] or pdc201 [SPAC3G9_11c] or pda1 [SPAC26F1_03] or pdb1 [SPBC30D10_13c] or ilv6 [SPBC14C8_04] or ilv1 [SPBP35G2_07] or dld1 [SPAC1002_09c] or lat1 [SPCC794_07].
- NAD(+) + isocitrate(3-) <-> NADH(2-) + CO(2) + 2-oxoglutarate in the intracellular. Isocitrate:NAD+ oxidoreductase (decarboxylating) (EC 1.1.1.286, 1.1.1.41), encoded by idh1 [SPAC11G7_03] or idh2 [SPBC902_05c] or idp1 [SPAC6G10_08].
- 2 H(+) + CO(2) + 2 reduced ferredoxin + succinyl-CoA(5-) <-> CoA + 2 oxidized ferredoxin + 2-oxoglutarate in the intracellular. 2-oxoglutarate:ferredoxin oxidoreductase (decarboxylating) (EC 1.2.7.3), encoded by dld1 [SPAC1002_09c] or kgd1 [SPBC3H7_03c] or kgd2 [SPBC776_15c].
- H(+) + CO(2) + reduced ferredoxin + acetyl-CoA(4-) <-> CoA + oxidized ferredoxin + pyruvate in the intracellular. pyruvate:ferredoxin 2-oxidoreductase (CoA-acetylating) (EC 1.2.7.-, 1.2.7.1), encoded by dld1 [SPAC1002_09c] or pda1 [SPAC26F1_03] or pdb1 [SPBC30D10_13c] or lat1 [SPCC794_07].
- pyruvate + ATP + bicarbonate <-> H(+) + oxaloacetate + ADP + phosphate in the intracellular. Pyruvate:carbon-dioxide ligase (ADP-forming) (EC 6.4.1.1), encoded by pyr1 [SPBC17G9_11c].
- CoA + citrate + ATP <-> acetyl-CoA(4-) + oxaloacetate + ADP + phosphate in the intracellular. acetyl-CoA:oxaloacetate C-acetyltransferase [(pro-S)-carboxymethyl-forming, ADP-phosphorylating] (EC 2.3.3.8, 4.1.3.6), encoded by acl2 [SPAC22A12_16] or acl1 [SPBC1703_07] or cit1 [SPAC6C3_04].
- dihydrolipoylprotein + acetyl-CoA(4-) <-> CoA + [Dihydrolipoyllysine-residue acetyltransferase] S-acetyldihydrolipoyllysine in the intracellular. acetyl-CoA:enzyme N6-(dihydrolipoyl)lysine S-acetyltransferase (EC 2.3.1.12), encoded by lat1 [SPCC794_07] or dld1 [SPAC1002_09c] or pdc202 [SPAC13A11_06] or pdc102 [SPAC186_09] or pdc101 [SPAC1F8_07c] or pda1 [SPAC26F1_03] or pdc201 [SPAC3G9_11c] or pdb1 [SPBC30D10_13c].
- H2O + acetyl-CoA(4-) + oxaloacetate <-> H(+) + CoA + citrate in the intracellular. acetyl-CoA:oxaloacetate C-acetyltransferase (thioester-hydrolysing) (EC 2.3.3.1, 2.3.3.3, 4.1.3.7), encoded by cit1 [SPAC6C3_04] or acl2 [SPAC22A12_16] or acl1 [SPBC1703_07].
- H2O + cis-aconitate(3-) <-> citrate in the intracellular. citrate hydro-lyase (cis-aconitate-forming) (EC 4.2.1.3, 4.2.1.4), encoded by aco1 [SPAC24C9_06c] or aco2 [SPBP4H10_15].
- H(+) + NADH(2-) + oxaloacetate <-> NAD(+) + (S)-malate in the intracellular. (S)-malate:NAD+ oxidoreductase (EC 1.1.1.299, 1.1.1.37, 1.1.1.38), encoded by mdh1 [SPCC306_08c].
- H2O + fumarate(2-) <-> (S)-malate in the intracellular. (S)-malate hydro-lyase (fumarate-forming) (EC 4.2.1.2), encoded by fum1 [SPCC18_18c].
- H(+) + NADH(2-) + Enzyme N6-(lipoyl)lysine <-> dihydrolipoylprotein + NAD(+) in the intracellular. enzyme N6-(dihydrolipoyl)lysine:NAD+ oxidoreductase (EC 1.8.1.4), encoded by dld1 [SPAC1002_09c] or kgd1 [SPBC3H7_03c] or kgd2 [SPBC776_15c] or pdc202 [SPAC13A11_06] or pdc102 [SPAC186_09] or pdc101 [SPAC1F8_07c] or pda1 [SPAC26F1_03] or pdc201 [SPAC3G9_11c] or pdb1 [SPBC30D10_13c] or lat1 [SPCC794_07].
- dihydrolipoylprotein + succinyl-CoA(5-) <-> CoA + [Dihydrolipoyllysine-residue succinyltransferase] S-succinyldihydrolipoyllysine in the intracellular. succinyl-CoA:enzyme N6-(dihydrolipoyl)lysine S-succinyltransferase (EC 2.3.1.61), encoded by kgd2 [SPBC776_15c] or dld1 [SPAC1002_09c] or kgd1 [SPBC3H7_03c].
- H(+) + oxalatosuccinate(3-) + NADPH <-> NADP(+) + isocitrate(3-) in the intracellular. Isocitrate:NADP+ oxidoreductase (EC 1.1.1.42), encoded by idp1 [SPAC6G10_08] or idh1 [SPAC11G7_03] or idh2 [SPBC902_05c].
- H2O + cis-aconitate(3-) <-> isocitrate(3-) in the intracellular. isocitrate hydro-lyase (cis-aconitate-forming) (EC 4.2.1.3), encoded by aco1 [SPAC24C9_06c] or aco2 [SPBP4H10_15].
- ADP + phosphate + succinyl-CoA(5-) <-> CoA + succinate(2-) + ATP in the intracellular. Succinate:CoA ligase (ADP-forming) (EC 6.2.1.4, 6.2.1.5), encoded by SPOM_SPAC16E8.17C [SPAC16E8_17c] or lsc2 [SPCC1620_08].
- H(+) + CoA + succinate(2-) + GTP <-> GDP(2-) + phosphate + succinyl-CoA(5-) in the intracellular. Succinate:CoA ligase (GDP-forming) (EC 6.2.1.4), encoded by SPOM_SPAC16E8.17C [SPAC16E8_17c] or lsc2 [SPCC1620_08].
- H(+) + phosphate + IDP + succinyl-CoA(5-) <-> CoA + succinate(2-) + ITP(3-) in the intracellular. Succinate:CoA ligase (IDP-forming) (EC 6.2.1.4), encoded by SPOM_SPAC16E8.17C [SPAC16E8_17c] or lsc2 [SPCC1620_08].
- succinate(2-) + Ubiquinone <-> Ubiquinol + fumarate(2-) in the intracellular. Succinate:ubiquinone oxidoreductase (EC 1.3.5.1), encoded by sdh2 [SPAC140_01] or sdh1 [SPAC1556_02c] or tim18 [SPBP23A10_16] or sdh3 [SPCC330_12c].